EL (cumbof/muODE): starch biosynthesis
Organism: an organism or community that the file does not name
4 reactions.

1. D-glucose-6-phosphate aldose-ketose-isomerase (rxn00558_c0), EC 5.3.1.9
   D-glucose-6-phosphate ⇌ D-fructose-6-phosphate  (cytosol)

2. beta-D-Glucose 6-phosphate ketol-isomerase (rxn02380_c0), EC 5.3.1.9
   beta-D-Glucose 6-phosphate ⇌ D-fructose-6-phosphate  (cytosol)

3. alpha-D-Glucose 6-phosphate ketol-isomerase (rxn01977_c0), EC 5.3.1.9
   D-glucose-6-phosphate ⇌ beta-D-Glucose 6-phosphate  (cytosol)

4. alpha-D-Glucose 6-phosphate ketol-isomerase (rxn15364_c0), EC 5.3.1.9
   6-O-phosphonato-alpha-D-glucopyranose ⇌ 6-O-phosphonato-beta-D-fructofuranose  (cytosol)